GCF_001423985 (apachecolab/GEM-Generation-Pipeline): Sterol Biosynthesis
Organism: an organism or community that the file does not name
7 reactions and 3 genes.
The model file names no subsystems; reactions are grouped by the subsystem or pathway that their identifiers have in BiGG, VMH, KEGG or MetaCyc, so a group may be only a fragment of its pathway.

- CoA + R Mevalonate + 2 NADP+ <=> 2 H+ + Hydroxymethylglutaryl CoA + 2 NADPH in the cytosol. Hydroxymethylglutaryl CoA reductase (EC 1.1.1.34), encoded by WP_056072181.1.
- ATP + R Mevalonate => R 5 Phosphomevalonate + ADP + H+ in the cytosol. Mevalonate kinase  atp (EC 2.7.1.36), encoded by WP_056072098.1.
- R 5 Phosphomevalonate + ATP => R 5 Diphosphomevalonate + ADP in the cytosol. Phosphomevalonate kinase (EC 2.7.4.2), no gene assigned.
- R 5 Diphosphomevalonate + ATP => ADP + CO2 + Isopentenyl diphosphate + Phosphate in the cytosol. Diphosphomevalonate decarboxylase (EC 4.1.1.33), encoded by WP_056072100.1.
- CTP + R Mevalonate => R 5 Phosphomevalonate + CDP + H+ in the cytosol. Mevalonate kinase  ctp (EC 2.7.1.36), encoded by WP_056072098.1.
- GTP + R Mevalonate => R 5 Phosphomevalonate + GDP + H+ in the cytosol. Mevalonate kinase  gtp (EC 2.7.1.36), encoded by WP_056072098.1.
- R Mevalonate + UTP => R 5 Phosphomevalonate + H+ + UDP in the cytosol. Mevalonate kinase  utp (EC 2.7.1.36), encoded by WP_056072098.1.

Genes: WP_056072100.1, WP_056072181.1, WP_056072098.1